Aminosugar metabolism in Campylobacter upsaliensis JV21
Subsystem of AGORA2 Campylobacter upsaliensis JV21, a genome-scale metabolic model of Campylobacter upsaliensis JV21, version 2.01. It holds 10 reactions and 13 genes.

- D-Fructose 6-phosphate + L-glutamine -> D-Glucosamine 6-phosphate + L-glutamate in the cytosol. Glutamine-Fructose-6-Phosphate Transaminase (EC 2.6.1.16), encoded by 888826.3.895.peg.
- N-Acetyl-D-glucosamine 1-phosphate + H+ + UTP -> Diphosphate + UDP-N-acetyl-alpha-D-glucosamine(2-) in the cytosol. UDP-N-Acetylglucosamine Diphosphorylase (EC 2.7.7.23), encoded by 888826.3.366_5_4.peg.
- UDP-N-acetyl-alpha-D-glucosamine(2-) <-> UDP-N-acetyl-D-mannosamine in the cytosol. UDP-N-acetylglucosamine 2-epimerase (EC 5.1.3.14), encoded by 888826.3.peg.1403 or 888826.3.peg.488.
- H2O + UDP-N-acetyl-alpha-D-glucosamine(2-) <-> N-acetyl-D-mannosamine + H+ + UDP in the cytosol. UDP-N-acetyl-D-glucosamine 2-epimerase (Hydrolysis) (EC 3.2.1.183, 5.1.3.14, 5.1.3.7), encoded by 888826.3.peg.1403 or 888826.3.peg.488.
- N-acetyl-D-mannosamine + H2O + Phosphoenolpyruvate -> N-acetylneuraminate + phosphate in the cytosol. N-acetylneuraminate synthase (EC 2.5.1.56, 4.1.3.19), encoded by 888826.3.peg.1402 or 888826.3.peg.487.
- N-acetylneuraminate + CTP -> CMP-N-acetyl-beta-neuraminate(2-) + Diphosphate in the cytosol. CMP Sialic Acid Synthase (EC 2.7.7.43), encoded by 888826.3.peg.1136.
- UDP-N-acetyl-alpha-D-glucosamine(2-) <-> UDP-N-acetyl-D-galactosamine(2-) in the cytosol. UDP-N-Acetylglucosamine 4-Epimerase (EC 5.1.3.7), encoded by 888826.3.peg.1037 or 888826.3.peg.1409 or 888826.3.peg.750.
- (R)-3-Hydroxytetradecanoyl-[acyl-carrier protein] + UDP-N-acetyl-alpha-D-glucosamine(2-) <-> acyl carrier protein + UDP-3-O-(3-hydroxytetradecanoyl)-N-acetylglucosamine in the cytosol. UDP-N-acetylglucosamine acyltransferase (EC 2.3.1.129), encoded by 888826.3.peg.1435.
- Phosphoenolpyruvate + UDP-N-acetyl-alpha-D-glucosamine(2-) <-> phosphate + UDP-N-acetyl-3-O-(1-carboxyvinyl)-D-glucosamine in the cytosol. UDP-N-acetylglucosamine 1-carboxyvinyltransferase (EC 2.5.1.7), encoded by 888826.3.peg.259.
- UDP-D-galactose(2-) -> UDP-D-galacto-1,4-furanose in the cytosol. UDPgalactopyranose mutase (EC 5.4.99.9), encoded by 888826.3.peg.1131.